AGORA2 Campylobacter jejuni subsp jejuni LMG 23269: Fatty acid oxidation
Organism: Campylobacter jejuni subsp jejuni LMG 23269
3 reactions and 7 genes.

reaction | equation | compartment | EC | gene rule | PMID
Acetyl Coenzyme A Acp Transacylase | acyl carrier protein + Acetyl-CoA <-> Acetyl-ACP + CoA | cytosol | 2.3.1.38 | CJE114_RS08205 and (CJE114_RS07095 or CJE114_RS02615) | -
Malonyl Coenzyme A-Acp Transacylase | acyl carrier protein + Malonyl-CoA <-> CoA + Malonyl-[acyl-carrier protein] | cytosol | 2.3.1.85 | WP_002869946.1 or CJE114_RS06530 | -
Palmitoyl-CoA:retinol O-acyltransferase | O2 + Palmitoyl-CoA (n-C16:0CoA) + All-trans-Retinol -> Retinyl Palmitate + CoA + H2O | cytosol | - | CJE114_RS03720 or WP_002876118.1 | -